One subsystem of 1263005.0 (lanl/friendlyNets), a genome-scale metabolic model of Firmicutes bacterium CAG:145: 10 reactions and 16 genes.
The model file names no subsystems; reactions are grouped by the subsystem or pathway that their identifiers have in BiGG, VMH, KEGG or MetaCyc, so a group may be only a fragment of its pathway.

1. L-Alanine:2-oxoglutarate aminotransferase, EC 2.6.1.2
   2-Oxoglutarate + L-Alanine <=> Pyruvate + L-Glutamate  (cytosol)
   Genes: CDB02432.1

2. L-glutamine:D-fructose-6-phosphate isomerase (deaminating), EC 2.6.1.16
   L-Glutamine + D-fructose-6-phosphate <=> D-Glucosamine phosphate + L-Glutamate  (cytosol)
   Genes: CDB02309.1

3. L-Glutamate:ammonia ligase (ADP-forming), EC 6.3.1.2
   ATP + NH3 + L-Glutamate => ADP + Phosphate + L-Glutamine + H+  (cytosol)
   Genes: CDB01952.1

4. L-Glutamine amidohydrolase, EC 3.5.1.2, 3.5.1.38, 6.3.5.4
   H2O + L-Glutamine => NH3 + L-Glutamate  (cytosol)
   Genes: CDB03655.1

5. L-Glutamate:NADP+ oxidoreductase (deaminating), EC 1.4.1.3, 1.4.1.4
   H2O + NADP + L-Glutamate <=> NADPH + NH3 + 2-Oxoglutarate + H+  (cytosol)
   Genes: CDB03535.1 or CDB02217.1

6. L-Aspartate:2-oxoglutarate aminotransferase, EC 2.6.1.1
   2-Oxoglutarate + L-Aspartate <=> L-Glutamate + Oxaloacetate  (cytosol)
   Genes: CDB02839.1 or CDB02286.1 or CDB02619.1 or CDB02839.1 or CDB02286.1 or CDB03149.1 or CDB03844.1 or CDB03502.1 or CDB03279.1

7. L-Glutamate:NADP+ oxidoreductase (transaminating), EC 1.4.1.13
   NADP + 2 L-Glutamate <=> NADPH + 2-Oxoglutarate + L-Glutamine + H+  (cytosol)
   Genes: CDB03535.1

8. L-Aspartate:ammonia ligase (AMP-forming), EC 6.3.1.1, 6.3.5.4
   ATP + NH3 + L-Aspartate => L-Asparagine + PPi + AMP + 2 H+  (cytosol)
   Genes: CDB02562.1

9. L-Asparagine amidohydrolase, EC 3.5.1.1, 3.5.1.38
   H2O + L-Asparagine => NH3 + L-Aspartate  (cytosol)
   Genes: CDB03826.1

10. aspartate racemase, EC 5.1.1.13
   L-Aspartate <=> D-Aspartate  (cytosol)
   Genes: CDB02878.1

Genes: CDB02432.1, CDB02562.1, CDB02309.1, CDB02878.1, CDB01952.1, CDB03655.1, CDB03535.1, CDB02217.1, CDB02839.1, CDB02286.1, CDB02619.1, CDB03149.1, CDB03844.1, CDB03502.1, CDB03279.1, CDB03826.1

Subsystem: Alanine, aspartate and glutamate metabolism